AGORA2 Klebsiella pneumoniae subsp pneumoniae DSM 30104: Tyrosine metabolism
Organism: Klebsiella pneumoniae subsp pneumoniae DSM 30104
20 reactions and 52 genes.
Reactions are grouped by the subsystem they have in other AGORA2 strains.

- 3,4-Dihydroxymandelaldehyde + H+ + NADH <=> 3,4-Dihydroxyphenylethyleneglycol + NAD+ in the cytoplasm. 3, 4-Dihydroxyphenylethyleneglycol:NAD+ Oxidoreductase (EC 1.1.1.1), encoded by WP_004901183.1 or UUU_RS07330 or UUU_RS12490 or WP_004148105.1 or WP_032443862.1 or WP_004177639.1 or UUU_RS01675 or UUU_RS06620 or UUU_RS02170 or WP_004151164.1.
- 3-Hydroxyphenylacetate + H+ + NADH + O2 => (3,4-dihydroxyphenyl)acetate + H2O + NAD+ in the cytoplasm. 3-Hydroxyphenylacetate,NADH:oxygen oxidoreductase (3-hydroxylating) (EC 1.14.13.3), encoded by UUU_RS12215 or WP_002887467.1.
- (3,4-dihydroxyphenyl)acetate + O2 => 5-Carboxymethyl-2-hydroxymuconate semialdehyde + H+ in the cytoplasm. 3,4-dihydroxyphenylacetate 2,3-dioxygenase (EC 1.13.11.15), encoded by UUU_RS0114325 or WP_002887492.1 or WP_002887492.1 or UUU_RS0114325.
- 5-Carboxymethyl-2-hydroxymuconate semialdehyde + H2O + NAD+ => 5-Carboxymethyl-2-hydroxymuconate + 2 H+ + NADH in the cytoplasm. 4 carboxy 2 hydroxymuconate 6 semialdehyde dehydrogenase (EC 1.1.1.312), encoded by UUU_RS12200 or WP_002887494.1.
- 5-Carboxymethyl-2-hydroxymuconate <=> 5-Carboxy-2-oxohept-3-enedioate in the cytoplasm. 5 carboxymethyl 2 hydroxymuconate delta isomerase (EC 5.3.3.10), encoded by UUU_RS0114320.
- 5-Carboxy-2-oxohept-3-enedioate + H+ => 2-Hydroxyhepta-2-4-dienedioate + CO2 in the cytoplasm. 5 carboxy 2 oxohept 3 enedioate decarboxylation (EC 4.1.1.68), encoded by UUU_RS0114330 or UUU_RS12195.
- 2-Hydroxyhepta-2-4-dienedioate <=> 2-Oxohept-3-ene-1,7-dioate in the cytoplasm. 2-hydroxyhepta-2,4-diene-1,7-dioate isomerase (EC 4.1.1.68), encoded by WP_004146933.1 or WP_004146085.1 or UUU_RS12195 or UUU_RS0114330.
- 2-Oxohept-3-ene-1,7-dioate + H2O => 2,4-Dihydroxyhept-2-enedioate in the cytoplasm. 2-oxo-hept-3-ene-1,7-dioate hydratase (EC 4.2.1.-), encoded by UUU_RS0114315 or WP_004182838.1.
- 2,4-Dihydroxyhept-2-enedioate => Pyruvate + Succinic semialdehyde in the cytoplasm. 2,4-dihydroxyhept-2-ene-1,7-dioic acid aldolase (EC 4.1.2.52), encoded by UUU_RS12205 or WP_004146931.1.
- L-dopachromate <=> 5,6-dihydroxyindole-2-carboxylate in the cytoplasm. Dopachrome Tautomerase (EC 5.3.3.12), encoded by WP_032433285.1 or UUU_RS0125540.
- Maleylpyruvate <=> 3-Fumarylpyruvate in the cytoplasm. 3-Maleylpyruvate cis-trans-isomerase, encoded by WP_002920140.1 or WP_004177252.1.
- NAD+ + Prephenate => 3-(4-hydroxyphenyl)pyruvate + CO2 + NADH in the cytoplasm. prephenate dehydrogenase (EC 1.3.1.12), encoded by UUU_RS04465.
- 3-(4-hydroxyphenyl)pyruvate + O2 => CO2 + homogentisate in the cytoplasm. 4-Hydroxyphenylpyruvate:Oxygen Oxidoreductase (EC 1.13.11.27), encoded by WP_004148702.1 or UUU_RS06790 or WP_004148702.1 or UUU_RS06790.
- 2 3-(4-hydroxyphenyl)pyruvate + O2 => 2 4-hydroxyphenylacetate + 2 CO2 in the cytoplasm. 4-Hydroxyphenylpyruvate:oxygen oxidoreductase (decarboxylating), encoded by WP_004176700.1.
- 4-hydroxyphenylacetate + H+ + NADH + O2 => (3,4-dihydroxyphenyl)acetate + H2O + NAD+ in the cytoplasm. 4-hydroxyphenylacetate,nadh[c]:oxygen oxidoreductase (3-hydroxylating) (EC 1.14.13.3), encoded by WP_002887467.1 or UUU_RS12215.
- 2-Oxoglutarate + L-tyrosine <=> 3-(4-hydroxyphenyl)pyruvate + L-glutamate in the cytoplasm. Tyrosine Transaminase (EC 2.6.1.1, 2.6.1.5, 2.6.1.57, 2.6.1.9), encoded by UUU_RS08335 or UUU_RS10910 or UUU_RS10515 or UUU_RS10510 or UUU_RS09405 or UUU_RS13080 or UUU_RS08325 or ((UUU_RS05745 or WP_004149000.1) and unknown gene).
- NADP+ + Prephenate => 3-(4-hydroxyphenyl)pyruvate + CO2 + NADPH in the cytoplasm. PrephenateNADP+ oxidoreductase(decarboxylating) (EC 1.3.1.13), encoded by UUU_RS04465.
- ATP + H+ + Protein tyrosine <=> Protein Tyrosine Phosphate + ADP in the cytoplasm. ATP:[protein]-L-tyrosine O-phosphotransferase (receptor-type), encoded by WP_025861906.1 or WP_032444048.1 or WP_004176040.1 or WP_004149871.1 or WP_032443953.1 or WP_002888340.1 or WP_004149897.1 or WP_025862115.1.
- S-Adenosyl-L-methionine + Tyramine => N-methyltyraminium + S-Adenosyl-L-homocysteine + H+ in the cytoplasm. Catechol O-Methyltransferase (EC 2.1.1.6), encoded by UUU_RS0123060.
- H2O + O2 + Tyramine => (4-hydroxyphenyl)acetaldehyde + Hydrogen peroxide + Ammonium in the cytoplasm. Tyramine:Oxygen Oxidoreductase (Deaminating) (Flavin-Containing) (Cytosol) (EC 1.4.3.21, 1.4.3.4, 1.4.9.2, 1.4.99.4), encoded by UUU_RS08230.

Genes: WP_004901183.1, UUU_RS07330, UUU_RS12490, WP_004148105.1, WP_032443862.1, WP_004177639.1, UUU_RS01675, UUU_RS06620, UUU_RS02170, WP_004151164.1, WP_004148702.1, UUU_RS06790, WP_004176700.1, UUU_RS12215, WP_002887467.1, UUU_RS12200, WP_002887494.1, UUU_RS0114330, UUU_RS12195, UUU_RS0114320, WP_032433285.1, UUU_RS0125540, UUU_RS12205, WP_004146931.1, UUU_RS0114325, WP_002887492.1, WP_004146933.1, WP_004146085.1, WP_002920140.1, WP_004177252.1, UUU_RS0114315, WP_004182838.1, UUU_RS04465, WP_025861906.1, WP_032444048.1, WP_004176040.1, WP_004149871.1, WP_032443953.1, WP_002888340.1, WP_004149897.1, WP_025862115.1, UUU_RS0123060, UUU_RS08230, UUU_RS08335, UUU_RS10910, UUU_RS10515, UUU_RS10510, UUU_RS09405, UUU_RS13080, UUU_RS08325, UUU_RS05745, WP_004149000.1